Cardiolipin Biosynthesis CL(i-14:0/16:0/20:0/24:0) (PW321336)

Organism: Mus musculus
Category: Metabolic
Propagated by homology from PW237474

Description
Cardiolipin (CL) is an important component of the inner mitochondrial membrane where it constitutes about 20% of the total lipid composition. It is essential for the optimal function of numerous enzymes that are involved in mitochondrial energy metabolism (Wikipedia). Cardiolipin biosynthesis occurs mainly in the mitochondria, but there also exists an alternative synthesis route for CDP-diacylglycerol that takes place in the endoplasmic reticulum. This second route may supplement this pathway. All membrane-localized enzymes are coloured dark green in the image. First, dihydroxyacetone phosphate (or glycerone phosphate) from glycolysis is used by the cytosolic enzyme glycerol-3-phosphate dehydrogenase [NAD(+)] to synthesize sn-glycerol 3-phosphate. Second, the mitochondrial outer membrane enzyme glycerol-3-phosphate acyltransferase esterifies an acyl-group to the sn-1 position of sn-glycerol 3-phosphate to form 1-acyl-sn-glycerol 3-phosphate (lysophosphatidic acid or LPA). Third, the enzyme 1-acyl-sn-glycerol-3-phosphate acyltransferase converts LPA into phosphatidic acid (PA or 1,2-diacyl-sn-glycerol 3-phosphate) by esterifying an acyl-group to the sn-2 position of the glycerol backbone. PA is then transferred to the inner mitochondrial membrane to continue cardiolipin synthesis. Fourth, magnesium-dependent phosphatidate cytidylyltransferase catalyzes the conversion of PA into CDP-diacylglycerol. Fifth, CDP-diacylglycerol--glycerol-3-phosphate 3-phosphatidyltransferase synthesizes phosphatidylglycerophosphate (PGP). Sixth, phosphatidylglycerophosphatase and protein-tyrosine phosphatase dephosphorylates PGP to form phosphatidylglycerol (PG). Last, cardiolipin synthase catalyzes the synthesis of cardiolipin by transferring a phosphatidyl group from a second CDP-diacylglycerol to PG. It requires a divalent metal cation cofactor.

Proteins
Glycerol-3-phosphate dehydrogenase [NAD(+)], cytoplasmic (Gpd1, P13707); Glycerol-3-phosphate dehydrogenase [NAD(+)], cytoplasmic (Gpd1, Q5DTS5); 1-Acyl-sn-glycerol-3-phosphate acyltransferase epsilon (Agpat5, Q9D1E8); 1-acyl-sn-glycerol-3-phosphate acyltransferase epsilon (Agpat5, Q8CGN6); Phosphatidate cytidylyltransferase 2 (Cds2, Q99L43); Phosphatidate cytidylyltransferase 2 (Cds2, Q6NSU1); CDP-diacylglycerol--glycerol-3-phosphate 3-phosphatidyltransferase, mitochondrial (Pgs1, Q8BHF7); CDP-diacylglycerol--glycerol-3-phosphate 3-phosphatidyltransferase, mitochondrial (Pgs1, Q8R4R7); Phosphatidylglycerophosphatase and protein-tyrosine phosphatase 1 (Ptpmt1, Q66GT5); Phosphatidylglycerophosphatase and protein-tyrosine phosphatase 1 (Ptpmt1, Q9D622); Glycerol-3-phosphate acyltransferase; Cardiolipin synthase

Genes in the diagram
Gpam, Crls1

Metabolites
CDP-DG(20:0/24:0); Coenzyme A; Cytidine monophosphate; Cytidine triphosphate; Dihydroxyacetone phosphate; Glycerol 3-phosphate; Hydrogen Ion; Isotetradecanoyl-CoA; LysoPA(i-14:0/0:0); NAD; NADH; PG(16:0/16:0); Phosphate; Pyrophosphate; Water

Reactions among these elements
1. Dihydroxyacetone phosphate + NADH => Glycerol 3-phosphate + NAD; catalysed by Glycerol-3-phosphate dehydrogenase [NAD(+)], cytoplasmic (Gpd1)
2. Isotetradecanoyl-CoA + Glycerol 3-phosphate => Coenzyme A + LysoPA(i-14:0/0:0); catalysed by Glycerol-3-phosphate acyltransferase